Path2Models BMID000000141675: Riboflavin metabolism
Organism: Streptomyces sp. SirexAA-E
12 reactions and 17 genes.
The model assigns no subsystems; reactions are grouped by the KEGG pathway of their KEGG reaction, so a group may be only a fragment of its pathway. Arrows are two-way because the pipeline did not curate directions.

1. ATP:FMN adenylyltransferase, EC 2.7.7.2
   H(+) + ATP + flavin mononucleotide <-> diphosphate(3-) + FAD  (intracellular)
   Genes: SACTE_4885 or MetaCyc_GHMW_4963_MONOMER
   KEGG R00161

2. GTP 7,8-8,9-dihydrolase (diphosphate-forming), EC 3.5.4.25
   3 H2O + GTP <-> 2 H(+) + diphosphate(3-) + formate + 2,5-diamino-4-hydroxy-6-(5-phosphonatoribosylamino)pyrimidine(3-)  (intracellular)
   Genes: SACTE_0856 or MetaCyc_GHMW_860_MONOMER
   KEGG R00425

3. 2,5-Diamino-6-hydroxy-4-(5-phosphoribosylamino)-pyrimidine 2-aminohydrolase, EC 3.5.4.26
   H(+) + H2O + 2,5-diamino-4-hydroxy-6-(5-phosphonatoribosylamino)pyrimidine(3-) <-> NH4(+) + 5-amino-6-(5-phospho-D-ribosylamino)uracil  (intracellular)
   Genes: SACTE_0859 or MetaCyc_GHMW_863_MONOMER
   KEGG R03459

4. 5-amino-6-(5-phosphoribitylamino)uracil:NADP+ 1'-oxidoreductase, EC 1.1.1.193
   H(+) + 5-amino-6-(5-phospho-D-ribosylamino)uracil + NADPH <-> 5-amino-6-(5-phospho-D-ribitylamino)uracil + NADP(+)  (intracellular)
   Genes: SACTE_0859 or MetaCyc_GHMW_863_MONOMER
   KEGG R03458

5. R07280, EC 3.1.3.-
   5-amino-6-(D-ribitylamino)uracil + phosphate <-> 5-amino-6-(5-phospho-D-ribitylamino)uracil + H2O  (intracellular)
   KEGG R07280

6. FMNH2:NADP+ oxidoreductase, EC 1.5.1.-, 1.5.1.29, 1.5.1.38, 1.5.1.39
   2 H(+) + flavin mononucleotide + NADPH <-> FMNH2 + NADP(+)  (intracellular)
   Genes: SACTE_1021 or SACTE_3206 or MetaCyc_GHMW_1032_MONOMER or MetaCyc_GHMW_1946_MONOMER or MetaCyc_GHMW_3086_MONOMER or MetaCyc_GHMW_3252_MONOMER or MetaCyc_GHMW_6419_MONOMER
   KEGG R05706

7. FMNH2:NAD+ oxidoreductase, EC 1.5.1.-, 1.5.1.29, 1.5.1.39, 1.5.1.41, 1.5.1.42
   2 H(+) + NADH(2-) + flavin mononucleotide <-> FMNH2 + NAD(+)  (intracellular)
   Genes: SACTE_1021 or SACTE_3206
   KEGG R05705

8. D-ribulose 5-phosphate formate-lyase (L-3,4-dihydroxybutan-2-one 4-phosphate-forming), EC 4.1.99.12
   H(+) + 1-deoxy-L-glycero-tetrulose 4-phosphate + formate <-> D-ribulose 5-phosphate(2-)  (intracellular)
   Genes: SACTE_0856 or MetaCyc_GHMW_860_MONOMER
   KEGG R07281

9. ATP:riboflavin 5'-phosphotransferase, EC 2.7.1.26
   H(+) + flavin mononucleotide + ADP <-> riboflavin + ATP  (intracellular)
   Genes: SACTE_4885 or MetaCyc_GHMW_4963_MONOMER
   KEGG R00549

10. 6,7-Dimethyl-8-(1-D-ribityl)lumazine:6,7-dimethyl-8-(1-D-ribityl)lumazine 2,3-butanediyltransferase, EC 2.5.1.9
   H(+) + riboflavin + 5-amino-6-(D-ribitylamino)uracil <-> H(+) + 2 6,7-dimethyl-8-(1-D-ribityl)lumazine  (intracellular)
   Genes: SACTE_0858 or MetaCyc_GHMW_862_MONOMER
   KEGG R00066

11. 5-amino-6-(D-ribitylamino)uracil butanedionetransferase, EC 2.5.1.78, 2.5.1.9
   H(+) + 6,7-dimethyl-8-(1-D-ribityl)lumazine + 2 H2O + phosphate <-> H(+) + 1-deoxy-L-glycero-tetrulose 4-phosphate + 5-amino-6-(D-ribitylamino)uracil  (intracellular)
   Genes: SACTE_0855 or MetaCyc_GHMW_859_MONOMER
   KEGG R04457

12. CTP:riboflavin 5'-phosphotransferase, EC 2.7.1.161
   H(+) + CDP + flavin mononucleotide <-> riboflavin + CTP(3-)  (intracellular)
   Genes: SACTE_4885
   KEGG R08574